Alanine, aspartate and glutamate metabolism in an organism or community that the file does not name
Subsystem of Streptococcus_41 (cgj-tang/MAMBO_MCMC_run), a genome-scale metabolic model of an organism or community that the file does not name. It holds 9 reactions and 13 genes.
The model file names no subsystems; reactions are grouped by the subsystem or pathway that their identifiers have in BiGG, VMH, KEGG or MetaCyc, so a group may be only a fragment of its pathway.

1. L-Alanine:NAD+ oxidoreductase (deaminating), EC 1.4.1.1
   H2O + NAD + L-Alanine <-> NADH + NH3 + Pyruvate + H+  (cytosol_0)
   Genes: (kb|g.882.peg.1839) or (kb|g.882.peg.1683)

2. N-(L-Argininosuccinate) arginie-lyase, EC 4.3.2.1
   L-Argininosuccinate <-> L-Arginine + Fumarate  (cytosol_0)
   Genes: kb|g.882.peg.541

3. L-Glutamate:ammonia ligase (ADP-forming), EC 6.3.1.2
   ATP + NH3 + L-Glutamate -> ADP + Phosphate + L-Glutamine + H+  (cytosol_0)
   Genes: kb|g.882.peg.501

4. L-Glutamine:D-fructose-6-phosphate aminotransferase (hexose, EC 2.6.1.16
   L-Glutamine + D-fructose-6-phosphate <-> L-Glutamate + D-Glucosamine phosphate  (cytosol_0)
   Genes: kb|g.882.peg.1297

5. L-Aspartate:2-oxoglutarate aminotransferase, EC 2.6.1.1
   2-Oxoglutarate + L-Aspartate <-> L-Glutamate + Oxaloacetate  (cytosol_0)
   Genes: (kb|g.882.peg.765) or (kb|g.882.peg.61) or (kb|g.882.peg.1040) or (kb|g.882.peg.1650)

6. L-Glutamate:NADP+ oxidoreductase (deaminating), EC 1.4.1.3, 1.4.1.4
   H2O + NADP + L-Glutamate <-> NADPH + NH3 + 2-Oxoglutarate + H+  (cytosol_0)
   Genes: kb|g.882.peg.1596

7. L-Citrulline:L-aspartate ligase (AMP-forming), EC 6.3.4.5
   ATP + L-Aspartate + Citrulline <-> PPi + AMP + L-Argininosuccinate  (cytosol_0)
   Genes: kb|g.882.peg.116

8. L-Aspartate:ammonia ligase (AMP-forming), EC 6.3.1.1, 6.3.5.4
   ATP + NH3 + L-Aspartate -> PPi + AMP + L-Asparagine  (cytosol_0)
   Genes: kb|g.882.peg.1142

9. L-Asparagine amidohydrolase, EC 3.5.1.1, 3.5.1.38
   H2O + L-Asparagine -> NH3 + L-Aspartate  (cytosol_0)
   Genes: kb|g.882.peg.782